Streptomycin biosynthesis in Lactobacillus gasseri
Subsystem of Lactobacillus gasseri strain 497_LGAS (Tjmoutinho/Lactobacillus), a genome-scale metabolic model of Lactobacillus gasseri. It holds 5 reactions and 6 genes.
The model file names no subsystems; reactions are grouped by the subsystem or pathway that their identifiers have in BiGG, VMH, KEGG or MetaCyc, so a group may be only a fragment of its pathway.

- Glucose-1-phosphate + TTP <=> PPi + dTDPglucose in the cytosol. dTTP:alpha-D-glucose-1-phosphate thymidylyltransferase (EC 2.7.7.24), encoded by 1596__SBML_DOTSBML_DOT__peg.686.
- dTDPglucose => H2O + dTDP-4-oxo-6-deoxy-D-glucose in the cytosol. dTDPglucose 4,6-hydro-lyase (EC 4.2.1.46), encoded by 1596__SBML_DOTSBML_DOT__peg.685.
- dTDP-4-oxo-6-deoxy-D-glucose <=> dTDP-4-oxo-L-rhamnose in the cytosol. dTDP-4-dehydro-6-deoxy-D-glucose 3,5-epimerase (EC 5.1.3.13), encoded by 1596__SBML_DOTSBML_DOT__peg.687.
- NADP + dTDP-rhamnose <=> NADPH + H+ + dTDP-4-oxo-L-rhamnose in the cytosol. dTDP-6-deoxy-L-mannose:NADP+ 4-oxidoreductase (EC 1.1.1.133), encoded by 1596__SBML_DOTSBML_DOT__peg.688 or 1596__SBML_DOTSBML_DOT__peg.688.
- ATP + Streptomycin <=> ADP + Streptomycin 6-phosphate in the cytosol. ATP:streptomycin 6-phosphotransferase (EC 2.7.1.72), encoded by 1596__SBML_DOTSBML_DOT__peg.1045 or 1596__SBML_DOTSBML_DOT__peg.1046.

Genes: 1596__SBML_DOTSBML_DOT__peg.687, 1596__SBML_DOTSBML_DOT__peg.685, 1596__SBML_DOTSBML_DOT__peg.686, 1596__SBML_DOTSBML_DOT__peg.1045, 1596__SBML_DOTSBML_DOT__peg.1046, 1596__SBML_DOTSBML_DOT__peg.688